Halomonas_RASTV3 (EnuhBlaise/Halomonas-elongata-Genome-Scale-Model): Valine, leucine and isoleucine degradation
Organism: an organism or community that the file does not name
7 reactions and 5 genes.
The model file names no subsystems; reactions are grouped by the subsystem or pathway that their identifiers have in BiGG, VMH, KEGG or MetaCyc, so a group may be only a fragment of its pathway.

reaction | equation | compartment | EC | gene rule | PMID
ECOAH12: 3-hydroxyacyl-CoA dehydratase (3-hydroxyisobutyryl-CoA) (mitochondria) | H2O + 2-Methylprop-2-enoyl-CoA → (S)-3-Hydroxyisobutyryl-CoA | cytosol | 4.2.1.17 | - | -
ECOAH9ir: 2 Methylprop 2 enoyl CoA  2 Methylbut 2 enoyl CoA | H2O + Trans-2-Methylbut-2-enoyl-CoA ⇌ (S)-3-Hydroxy-2-methylbutyryl-CoA | cytosol | 4.2.1.17 | fig_6666666_879901_peg_3259 | -
HACD9: 3 hydroxyacyl CoA dehydrogenase  2 Methylacetoacetyl CoA | NAD+ + (S)-3-Hydroxy-2-methylbutyryl-CoA ⇌ H+ + NADH + 2-Methyl-3-acetoacetyl-CoA | cytosol | 1.1.1.35 | - | -
MACCOAT: 2-Methylacetyl-CoA thiolase | CoA + 2-Methyl-3-acetoacetyl-CoA → Acetyl-CoA + Propanoyl-CoA | cytosol | 2.3.1.9 | fig_6666666_879901_peg_3162 | -
OIVD1r: 2-oxoisovalerate dehydrogenase (acylating; 4-methyl-2-oxopentaoate) | 4-Methyl-2-oxopentanoate + CoA + NAD+ → CO2 + NADH + Isovaleryl-CoA | cytosol | 1.2.1.25 | fig_6666666_879901_peg_1917 or fig_6666666_879901_peg_3899 or (fig_6666666_879901_peg_3573 and fig_6666666_879901_peg_3899) | -
OIVD2: 2-oxoisovalerate dehydrogenase (acylating; 3-methyl-2-oxobutanoate) | 3-Methyl-2-oxobutanoate + CoA + NAD+ → CO2 + NADH + Isobutyryl-CoA | cytosol | 1.2.1.25 | fig_6666666_879901_peg_1917 or fig_6666666_879901_peg_3899 or (fig_6666666_879901_peg_3573 and fig_6666666_879901_peg_3899) | -
OIVD3: 2-oxoisovalerate dehydrogenase (acylating; 3-methyl-2-oxopentanoate) | (S)-3-Methyl-2-oxopentanoate + CoA + NAD+ → CO2 + NADH + 2-Methylbutanoyl-CoA | cytosol | 1.2.1.25 | fig_6666666_879901_peg_1917 or fig_6666666_879901_peg_3899 or (fig_6666666_879901_peg_3573 and fig_6666666_879901_peg_3899) | -

Genes: fig_6666666_879901_peg_3259, fig_6666666_879901_peg_3162, fig_6666666_879901_peg_1917, fig_6666666_879901_peg_3899, fig_6666666_879901_peg_3573